metaCycRxns (SysBioChalmers/RAVEN): petroselinate biosynthesis
Organism: an organism or community that the file does not name
6 reactions.

1. RXN-8390, EC 1.14.19.11
   O2 + 2 H+ + Palmitoyl-ACP + 2 Reduced-ferredoxins -> Delta4-hexadecenoyl-ACPs + 2 Oxidized-ferredoxins + 2 H2O

2. RXN-8391, EC 2.3.1.179
   Delta4-hexadecenoyl-ACPs + Malonyl-acyl-carrierprotein- + H+ -> 3-oxo-petroselinoyl-ACPs + Acyl carrier protein + CO2

3. 3-oxo-petroslinoyl-[acyl-carrier protein] reductase (RXN-9552), EC 1.1.1.100
   3-oxo-petroselinoyl-ACPs + NADPH + H+ -> NADP + R-3-hydroxypetroselinoyl-ACPs

4. 3-hydroxypetroselinoyl-[acyl-carrier protein] dehydratase (RXN-9553)
   R-3-hydroxypetroselinoyl-ACPs -> Petrosel-2-enoyl-ACPs + H2O

5. Petrosel-2-enoyl-[acyl-carrier protein] reductase (NADPH, B-specific) (RXN-9554)
   NADPH + H+ + Petrosel-2-enoyl-ACPs -> NADP + Petroselinoyl-ACPs

6. RXN-9551, EC 3.1.2.14
   Petroselinoyl-ACPs + H2O -> Acyl carrier protein + Petroselinic acid + H+